Pathway: Bacterial secretion system - Chlamydia pneumoniae AR39
KEGG pathway cpa03070
Organism: Chlamydia pneumoniae AR39 (Prokaryotes > Bacteria > Chlamydiota > Chlamydia)
The steps and any description are KEGG's general ones. This genome's genes are matched to them by orthology.
Class: Environmental Information Processing > Membrane transport

Gram-negative bacteria secrete a wide range of proteins whose functions include biogenesis of organelles, such as pilli and flagella, nutrient acquisition, virulence, and efflux of drugs and other toxins. Six distinct secretion systems have been shown to mediate protein export through the inner and outer membranes of Gram-negative bacteria. These pathways are highly conserved throughout the Gram-negative bacterial species. In Gram-positive bacteria, secreted proteins are commonly translocated across the single membrane by the Sec pathway or the two-arginine (Tat) pathway.

Genes
CP_0040: conserved hypothetical protein [K04056]
CP_0044: type III secretion protein SctC [K03219]
CP_0433: type III secreted protein SctW [K04058]
CP_1043: type III secretion protein SctJ [K03222]
CP_1046: type III secretion inner membrane protein SctR [K03226]
CP_1047: type III secretion inner membrane protein SctS [K03227]
CP_1048: type III secretion inner membrane protein SctT [K03228]
CP_0435: type III secretion inner membrane protein SctU [K03229]
CP_0434: type III secretion inner membrane protein SctV [K03230]
CP_0039: type III secretion cytoplasmic ATPase SctN [K03224; EC 7.4.2.8]
CP_1045: type III secretion translocase sctL [K03223]
CP_1056: general secretion pathway protein [K02453]
CP_1054: general secretion pathway protein F [K02455]
CP_1055: general secretion pathway protein E [K02454; EC 7.4.2.8]
CP_0186: secDF protein, putative [K12257]
CP_0700: preprotein translocase SecE subunit, putative [K03073]
CP_0784: hypothetical protein [K03075]
CP_0118: preprotein translocase SecY subunit [K03076]
CP_0982: preprotein translocase, YajC subunit [K03210]
CP_0448: inner membrane protein, putative [K03217]
CP_1028: preprotein translocase SecA subunit [K03070; EC 7.4.2.8]
CP_0887: signal recognition particle protein FtsY [K03110]
CP_0658: signal recognition particle protein FFH [K03106; EC 3.6.5.4]
